# Cardiolipin Biosynthesis CL(i-12:0/18:2(9Z,11Z)/19:0/25:0) (SMP0702341)

Organism: Rattus norvegicus
Category: Metabolite Pathway / Metabolic
Propagated by homology from SMP0242088

## Description
Cardiolipin (CL) is an important component of the inner mitochondrial membrane where it constitutes about 20% of the total lipid composition. It is essential for the optimal function of numerous enzymes that are involved in mitochondrial energy metabolism (Wikipedia). Cardiolipin biosynthesis occurs mainly in the mitochondria, but there also exists an alternative synthesis route for CDP-diacylglycerol that takes place in the endoplasmic reticulum. This second route may supplement this pathway. All membrane-localized enzymes are coloured dark green in the image. First, dihydroxyacetone phosphate (or glycerone phosphate) from glycolysis is used by the cytosolic enzyme glycerol-3-phosphate dehydrogenase [NAD(+)] to synthesize sn-glycerol 3-phosphate. Second, the mitochondrial outer membrane enzyme glycerol-3-phosphate acyltransferase esterifies an acyl-group to the sn-1 position of sn-glycerol 3-phosphate to form 1-acyl-sn-glycerol 3-phosphate (lysophosphatidic acid or LPA). Third, the enzyme 1-acyl-sn-glycerol-3-phosphate acyltransferase converts LPA into phosphatidic acid (PA or 1,2-diacyl-sn-glycerol 3-phosphate) by esterifying an acyl-group to the sn-2 position of the glycerol backbone. PA is then transferred to the inner mitochondrial membrane to continue cardiolipin synthesis. Fourth, magnesium-dependent phosphatidate cytidylyltransferase catalyzes the conversion of PA into CDP-diacylglycerol. Fifth, CDP-diacylglycerol--glycerol-3-phosphate 3-phosphatidyltransferase synthesizes phosphatidylglycerophosphate (PGP). Sixth, phosphatidylglycerophosphatase and protein-tyrosine phosphatase dephosphorylates PGP to form phosphatidylglycerol (PG). Last, cardiolipin synthase catalyzes the synthesis of cardiolipin by transferring a phosphatidyl group from a second CDP-diacylglycerol to PG. It requires a divalent metal cation cofactor.

## References
PMID 15057822, PMID 22673903, PMID 15489334, PMID 15632090